Generated by homology with MetaCyc database (JunGeng/Microbiota-D3): flavin biosynthesis I (bacteria and plants)
Organism: Blautia hansenii DSM 20583
9 reactions and 6 genes.

reaction | equation | compartment | EC | gene rule | PMID
GTP cyclohydrolase II | GTP + 3 H2O → 2,5-diamino-6-(5-phospho-D-ribosylamino)pyrimidin-4(3H)-one + formate + diphosphate + 2 H+ | system | 3.5.4.25 | CGC63_RS10065 | -
diaminohydroxyphosphoribosylaminopyrimidine deaminase | 2,5-diamino-6-(5-phospho-D-ribosylamino)pyrimidin-4(3H)-one + H+ + H2O → ammonium + 5-amino-6-(5-phospho-D-ribosylamino)uracil | system | 3.5.4.26 | ribD | -
5-amino-6-(5-phosphoribosylamino)uracil reductase | 5-amino-6-(5-phospho-D-ribosylamino)uracil + NADPH + H+ → 5-amino-6-(5-phospho-D-ribitylamino)uracil + NADP+ | system | 1.1.1.193 | ribD | -
5-amino-6-(5-phospho-D-ribitylamino)uracil phosphatase | 5-amino-6-(5-phospho-D-ribitylamino)uracil + H2O → 5-amino-6-(D-ribitylamino)uracil + phosphate | system | 3.1.3.104 | CGC63_RS11065 | -
6,7-dimethyl-8-ribityllumazine synthase | 5-amino-6-(D-ribitylamino)uracil + 1-deoxy-L-glycero-tetrulose 4-phosphate → 6,7-dimethyl-8-(1-D-ribityl)lumazine + H+ + phosphate + 2 H2O | system | 2.5.1.78 | ribH | -
riboflavine synthetase;riboflavin synthase;riboflaving synthase | 2 6,7-dimethyl-8-(1-D-ribityl)lumazine + H+ → 5-amino-6-(D-ribitylamino)uracil + riboflavin | system | 2.5.1.9 | ribE | -
riboflavin kinase | ATP + riboflavin → ADP + FMN + H+ | system | 2.7.1.26 | CGC63_RS05755 | -
FAD synthetase;FMN adenylyltransferase | ATP + FMN + H+ → FAD + diphosphate | system | 2.7.7.2 | CGC63_RS05755 | -
3,4-dihydroxy-2-butanone-4-phosphate synthase;3,4-dihydroxy-2-butanone 4-phosphate synthase;3,4 dihydroxy-2-butanone-4-phosphate synthase | D-ribulose 5-phosphate → 1-deoxy-L-glycero-tetrulose 4-phosphate + formate + H+ | system | 4.1.99.12 | CGC63_RS10065 | -